AGORA2 Escherichia coli O157 H7 EDL933: Sphingolipid metabolism
Organism: Escherichia coli O157 H7 EDL933
13 reactions and 8 genes.

reaction | equation | compartment | EC | gene rule | PMID
N-Acetyl-D-galactosaminyl-(N-acetylneuraminyl)-D-galactosyl-D-glucosylceramide Hydrolase | N-Acetyl-D-galactosaminyl-1,4-beta-N-acetylneuraminyl-2,3-alpha-D- galactosyl-1,4-beta-D-glucosylceramide + Water <-> N-acetylneuraminate + GA2 | cytosol | - | WP_000871477.1 | -
(N-Acetylneuraminyl)-D-galactosyl-D-glucosylceramide hydrolase | beta-D-Galactosyl-1,4-beta-D-glucosylceramide + N-acetylneuraminate <-> alpha-N-acetylneuraminosyl-(2->3)-beta-D-galactosyl-(1->4)-beta-D-glucosylceramide(1-) + Water | cytosol | - | WP_000871477.1 | -
beta-D-Galactosyl-1,4-beta-D-glucosylceramide galactohydrolase | beta-D-Galactosyl-1,4-beta-D-glucosylceramide + Water <-> D-Galactose + D-glucosyl-N-acylsphingosine | cytosol | - | Z_RS02020 or WP_000177948.1 | -
beta-D-Galactosyl-1,4-beta-D-glucosylceramide galactohydrolase | beta-D-Galactosyl-1,4-beta-D-glucosylceramide + Water <-> beta D-Galactose + D-glucosyl-N-acylsphingosine | cytosol | - | Z_RS02020 or WP_000177948.1 | -
Phosphatidate Phosphatase | ceramide 1-phosphate(2-) + Water -> N-acylsphingosine + hydrogenphosphate | cytosol | 3.1.3.4 | WP_001302045.1 | -
Sphingomyelin Synthase (Homo Sapiens) | N-acylsphingosine + Phosphatidylcholine -> diglyceride + sphingomyelin betaine | cytosol | - | WP_000461646.1 | -
Sphingomyelin Phosphodiesterase | Water + sphingomyelin betaine -> choline phosphate(1-) + N-acylsphingosine + proton | cytosol | 3.1.4.12 | Z_RS27270 | -
S-Adenosyl-L-Methionine:Phosphodimethylethanolamine N-Methyltransferase | Phosphodimethylethanolamine + S-Adenosyl-L-methionine <-> S-Adenosyl-L-homocysteine + choline phosphate(1-) | cytosol | 2.1.1.103 | WP_000139119.1 | -
S-Adenosyl-L-Methionine:Methylethanolamine Phosphate N-Methyltransferase | N-methylethanolaminium phosphate(1-) + S-Adenosyl-L-methionine <-> Phosphodimethylethanolamine + S-Adenosyl-L-homocysteine + 2 proton | cytosol | 2.1.1.103 | WP_000139119.1 | -
Phosphatidate Phosphatase | Water + sphingosine 1-phosphate(1-) -> hydrogenphosphate + sphingosine(1+) | cytosol | 3.1.3.4 | WP_001302045.1 | -
Sialidase, Cytosol (Neu2) | N-acetylneuraminosyl-D-galactosyl-N-acetyl-D-galactosaminyl-(N-acetylneuraminosyl)-D-galactosyl-D-glucosylceramide dianion + Water -> N-acetylneuraminate + ganglioside GM1 | cytosol | - | WP_000871477.1 | -
Serine C-Palmitoyltransferase | proton + Palmitoyl-CoA (n-C16:0CoA) + L-serine -> (2S)-1-hydroxy-3-oxooctadecan-2-aminium + Carbon dioxide + Coenzyme A | cytosol | 2.3.1.50 | WP_000184851.1 | -
3-Sn-Phosphatidate Phosphohydrolase Sphingolipid Metabolism | Water + (2S,3R)-2-azaniumyl-3-hydroxyoctadecyl phosphate -> hydrogenphosphate + sphinganine(1+) | cytosol | 3.1.3.4 | WP_001302045.1 | -